Path2Models BMID000000142783: Cyanoamino acid metabolism
Organism: Listeria monocytogenes SLCC2755
8 reactions and 7 genes.
The model assigns no subsystems; reactions are grouped by the KEGG pathway of their KEGG reaction, so a group may be only a fragment of its pathway. Arrows are two-way because the pipeline did not curate directions.

- (6R)-5,10-methylenetetrahydrofolate + H2O + glycine <-> L-serine + (6S)-5,6,7,8-tetrahydrofolate in the intracellular. 5,10-Methylenetetrahydrofolate:glycine hydroxymethyltransferase (EC 2.1.2.1), encoded by LMOSLCC2755_2545 or LMOSLCC2755_1350.
- H2O + linamarin <-> beta-D-glucose + 2-hydroxy-2-methylpropanenitrile in the intracellular. RXN-5341.c (EC 3.2.1.21), encoded by LMOSLCC2755_0369 or LMOSLCC2755_1787 or LMOSLCC2755_2805.
- beta-D-glucose + (2R)-2-hydroxy-2-methylbutanenitrile <-> lotaustralin + H2O in the intracellular. RXN-9674.c (EC 3.2.1.21), encoded by LMOSLCC2755_0369 or LMOSLCC2755_1787 or LMOSLCC2755_2805.
- H2O + dhurrin <-> beta-D-glucose + (S)-4-hydroxymandelonitrile in the intracellular. RXN-9588.c (EC 3.2.1.-, 3.2.1.21), encoded by LMOSLCC2755_0369 or LMOSLCC2755_1787 or LMOSLCC2755_2805.
- H2O + (R)-amygdalin <-> (R)-prunasin + D-glucopyranose in the intracellular. amygdalin beta-glucosidase (EC 3.2.1.117, 3.2.1.21), encoded by LMOSLCC2755_0369 or LMOSLCC2755_1787 or LMOSLCC2755_2805.
- H2O + (R)-prunasin <-> mandelonitrile + D-glucopyranose in the intracellular. (R)-Prunasin beta-D-glucohydrolase (EC 3.2.1.118, 3.2.1.21), encoded by LMOSLCC2755_0369 or LMOSLCC2755_1787 or LMOSLCC2755_2805.
- NH4(+) + L-aspartate(1-) <-> L-asparagine zwitterion + H2O in the intracellular. L-Asparagine amidohydrolase (EC 3.5.1.1, 3.5.1.38, 3.5.5.4), encoded by LMOSLCC2755_2000 or LMOSLCC2755_1675.
- H(+) + diphosphate(3-) + AMP + L-asparagine zwitterion <-> NH4(+) + ATP + L-aspartate(1-) in the intracellular. L-aspartate:ammonia ligase (AMP-forming) (EC 6.3.1.1, 6.3.5.4), encoded by LMOSLCC2755_1675 or LMOSLCC2755_2000.